Path2Models BMID000000141926: Reactions with no subsystem (part 8 of 9)
Organism: Mycobacterium sp. (strain KMS)
1035 reactions and 904 genes.

778. MNXR62672_i, EC 2.3.1.176
   CoA + 3,24-dioxocholest-4-en-26-oyl-CoA <=> 3-oxochol-4-en-24-oyl-CoA + propanoyl-CoA  (intracellular)
   Genes: MetaCyc_GH4X_3848_MONOMER

779. MNXR62625_i, EC 2.3.1.9
   CoA + β-ketovaleryl-CoA <=> acetyl-CoA(4-) + propanoyl-CoA  (intracellular)
   Genes: MetaCyc_GH4X_254_MONOMER or MetaCyc_GH4X_1549_MONOMER or MetaCyc_GH4X_1816_MONOMER or MetaCyc_GH4X_1827_MONOMER or MetaCyc_GH4X_2853_MONOMER or MetaCyc_GH4X_3182_MONOMER or MetaCyc_GH4X_3311_MONOMER or MetaCyc_GH4X_3903_MONOMER or MetaCyc_GH4X_3973_MONOMER or MetaCyc_GH4X_4266_MONOMER or MetaCyc_GH4X_4453_MONOMER or MetaCyc_GH4X_4623_MONOMER or MetaCyc_GH4X_4772_MONOMER or MetaCyc_GH4X_4812_MONOMER or MetaCyc_GH4X_4824_MONOMER

780. MNXR62082_i, EC 2.3.1.-
   phosphate + propanoyl-CoA <=> CoA + propanoyl phosphate  (intracellular)
   Genes: MetaCyc_GH4X_553_MONOMER

781. MNXR62331_i, EC 1.2.1.27
   H(+) + NADH(2-) + bicarbonate + propanoyl-CoA <=> CoA + H2O + NAD(+) + (S)-methylmalonate semialdehyde  (intracellular)

782. RXN-14056
   (R)-methylmalonate-semialdehyde <=> (S)-methylmalonate semialdehyde  (intracellular)

783. MNXR23954_i, EC 1.3.1.9
   H(+) + NADH(2-) + a trans hexadecenoyl-[acp] <=> a palmitoyl-[acp] + NAD(+)  (intracellular)

784. MNXR63220_i, EC 1.2.1.3
   H2O + fatty aldehyde + NAD(+) <=> H(+) + NADH(2-) + fatty acid anion  (intracellular)
   Genes: MetaCyc_GH4X_644_MONOMER or MetaCyc_GH4X_1673_MONOMER or MetaCyc_GH4X_5681_MONOMER

785. Acyl phosphate phosphohydrolase, EC 3.6.1.7
   H(+) + fatty acid anion + phosphate <=> acyl monophosphate + H2O  (intracellular)
   Genes: MetaCyc_GH4X_2011_MONOMER

786. MNXR61866_i, EC 2.5.1.26
   fatty acid anion + 1-alkyl-glycerone 3-phosphate <=> 1-acylglycerone 3-phosphate + fatty alcohol  (intracellular)
   Genes: MetaCyc_GH4X_3463_MONOMER

787. MNXR61872_i, EC 3.5.1.14
   H2O + an N-acylated aliphatic-L-amino acid <=> fatty acid anion + an aliphatic L-amino acid  (intracellular)
   Genes: MetaCyc_GH4X_1271_MONOMER

788. acyl-[acyl-carrier-protein]:NAD+ oxidoreductase, EC 1.3.1.9
   H(+) + NADH(2-) + a trans-2-enoyl-[acyl-carrier protein] <=> NAD(+) + acyl-[acyl-carrier protein]  (intracellular)
   Genes: MetaCyc_GH4X_2519_MONOMER

789. RXN-13835
   acyl-[acyl-carrier protein] + a reduced flavodoxin + dioxygen <=> a 7-hydroxy-long-chain acyl-[acp]: + an oxidized flavodoxin + H2O  (intracellular)

790. RXN-13991
   a 7,8-dihydroxy-long-chain acyl-[acp]: + dioxygen + a reduced flavodoxin <=> 7-oxoheptanoyl-[acyl-carrier-protein]: + an n-alkanal + 2 H2O + an oxidized flavodoxin  (intracellular)

791. RXN-13834
   acyl-[acyl-carrier protein] + 2 a reduced flavodoxin + 3 dioxygen <=> a pimelyl-[acp] + an n-alkanal + 2 an oxidized flavodoxin + 3 H2O + H(+)  (intracellular)

792. RXN-13836
   a 7-hydroxy-long-chain acyl-[acp]: + a reduced flavodoxin + dioxygen <=> a 7,8-dihydroxy-long-chain acyl-[acp]: + an oxidized flavodoxin + H2O  (intracellular)

793. MNXR64148_i, EC 1.2.1.-
   H2O + fatty aldehyde + NAD(+) <=> 2 H(+) + NADH(2-) + a straight chain 2,3,4-saturated fatty acid  (intracellular)

794. linalool,NADH:oxygen oxidoreductase (8-hydroxylating), EC 1.14.13.-, 1.14.13.151
   H(+) + NADH(2-) + linalool + dioxygen <=> (6E)-8-hydroxylinalool + H2O + NAD(+)  (intracellular)
   Genes: MetaCyc_GH4X_3056_MONOMER

795. linalool,NADH:oxygen oxidoreductase (8-hydroxylating), EC 1.14.13.151
   3 H2O + (6E)-8-oxolinalool + 2 NAD(+) <=> 2 H(+) + 2 NADH(2-) + linalool + 2 dioxygen  (intracellular)
   Genes: MetaCyc_GH4X_3056_MONOMER

796. MNXR63156_i, EC 1.2.1.10
   H(+) + NADH(2-) + isobutyryl-CoA <=> CoA + isobutyraldehyde + NAD(+)  (intracellular)
   Genes: MetaCyc_GH4X_4796_MONOMER or MetaCyc_GH4X_5891_MONOMER

797. MNXR23091_i, EC 1.2.1.-
   2 H2O + L-1-piperideine-6-carboxylate + NAD(+) <=> H(+) + NADH(2-) + L-2-aminoadipate  (intracellular)

798. MNXR11285_i, EC 1.1.1.145
   H(+) + NADH(2-) + 17alpha-hydroxypregn-5-ene-3,20-dione <=> 17alpha-hydroxypregnenolone + NAD(+)  (intracellular)
   Genes: MetaCyc_GH4X_4224_MONOMER

799. MNXR26379_i, EC 1.17.1.4
   2 H(+) + NADH(2-) + urate <=> 9H-xanthine + H2O + NAD(+)  (intracellular)
   Genes: MetaCyc_GH4X_451_MONOMER or MetaCyc_GH4X_4736_MONOMER

800. MNXR22367_i, EC 1.1.1.145
   H(+) + NADH(2-) + 3-oxo-24-ethyl-cholest-5-ene <=> sitosterol + NAD(+)  (intracellular)
   Genes: MetaCyc_GH4X_4224_MONOMER

801. MNXR22309_i, EC 1.1.1.145
   H(+) + NADH(2-) + cholest-5-en-3-one <=> cholesterol + NAD(+)  (intracellular)
   Genes: MetaCyc_GH4X_4224_MONOMER

802. MNXR19173_i, EC 1.1.1.145
   H(+) + NADH(2-) + a 3-oxo-δ5-steroid <=> a 3β-hydroxy-δ5-steroid + NAD(+)  (intracellular)
   Genes: MetaCyc_GH4X_4224_MONOMER

803. MNXR24684_i, EC 1.1.1.145
   H(+) + NADH(2-) + pregn-5-ene-3,20-dione <=> pregnenolone + NAD(+)  (intracellular)
   Genes: MetaCyc_GH4X_4224_MONOMER

804. MNXR21503_i
   H(+) + NADH(2-) + 3-dehydrocholate <=> isocholate + NAD(+)  (intracellular)
   Genes: MetaCyc_GH4X_4224_MONOMER

805. RCH2NH2:oxygen oxidoreductase(deaminating)(flavin-containing), EC 1.4.3.10, 1.4.3.12, 1.4.3.21, 1.4.3.22, 1.4.3.4, 1.4.3.5, 1.4.3.8
   H2O + dioxygen + an alkylamine <=> H(+) + NH4(+) + hydrogen peroxide + aldehyde  (intracellular)
   Genes: MetaCyc_GH4X_5085_MONOMER or MetaCyc_GH4X_5224_MONOMER

806. MNXR63782_i, EC 1.4.3.4
   H2O + dioxygen + monoamine <=> hydrogen peroxide + aldehyde + an alkylamine  (intracellular)
   Genes: MetaCyc_GH4X_2059_MONOMER or MetaCyc_GH4X_1589_MONOMER

807. MNXR37222_i, EC 2.5.1.61
   4 H(+) + H2O + 4 porphobilinogen(1-) <=> 4 H(+) + 4 NH4(+) + hydroxymethylbilane  (intracellular)
   Genes: MetaCyc_GH4X_694_MONOMER

808. MNXR32575_i, EC 4.2.1.75
   H2O + uroporphyrinogen III(8-) <=> hydroxymethylbilane  (intracellular)
   Genes: MetaCyc_GH4X_276_MONOMER

809. MNXR37072_i, EC 4.4.1.-
   H2O + cystine zwitterion <=> NH4(+) + pyruvate + 3-disulfanyl-L-alanine zwitterion  (intracellular)
   Genes: MetaCyc_GH4X_1987_MONOMER or MetaCyc_GH4X_4260_MONOMER

810. RXN-14033
   alpha-aminobutyric acid + H2O <=> 2-oxobutanoate + NH4(+) + 2 H(+)  (intracellular)
   Genes: MetaCyc_GH4X_1987_MONOMER or MetaCyc_GH4X_4260_MONOMER

811. MNXR5580_i, EC 4.4.1.1
   NH4(+) + 2-oxobutanoate <=> L-homoserine zwitterion  (intracellular)
   Genes: MetaCyc_GH4X_1987_MONOMER or MetaCyc_GH4X_4260_MONOMER

812. thiocyanate aminohydrolase, EC 3.5.5.8
   H(+) + 2 H2O + isothiocyanic acid <=> NH4(+) + H2O + carbonyl sulfide  (intracellular)
   Genes: MetaCyc_GH4X_5404_MONOMER

813. MNXR62280_i, EC 1.4.3.4
   H2O + dioxygen + 5-MeOT <=> NH4(+) + hydrogen peroxide + 5-methoxyindoleacetaldehyde  (intracellular)
   Genes: MetaCyc_GH4X_2059_MONOMER or MetaCyc_GH4X_1589_MONOMER

814. MNXR21404_i
   H(+) + N-acetylmuramoyl-L-alanyl-D-glutamyl-L-lysyl-D-alanine-diphosphoundecaprenyl-N-acetylglucosamine + NH4(+) <=> H(+) + N-acetylmuramoyl-L-alanyl-D-isoglutaminyl-L-lysyl-D-alanyl-diphosphoundecaprenyl-N-acetylglucosamine + H2O  (intracellular)

815. MNXR21403_i, EC 6.3.1.12
   H(+) + N-acetylmuramoyl-L-alanyl-D-isoglutaminyl-N-(β-D-asparatyl)-L-lysyl-D-alanine-diphosphoundecaprenyl-N-acetylglucosamine + ADP + phosphate <=> N-acetylmuramoyl-L-alanyl-D-isoglutaminyl-L-lysyl-D-alanyl-diphosphoundecaprenyl-N-acetylglucosamine + ATP + D-aspartate(1-)  (intracellular)

816. MNXR24109_i, EC 3.5.4.-
   H2O + [tRNAArg2]-adenosine34 <=> NH4(+) + [tRNAArg2]-inosine34  (intracellular)
   Genes: MetaCyc_GH4X_5101_MONOMER

817. 2-Acetolactate pyruvate-lyase (carboxylating), EC 2.2.1.6
   pyruvate + 2-Hydroxyethyl-ThPP <=> H(+) + 2-acetyllactate + Thiamine diphosphate  (intracellular)
   Genes: Mkms_1952 or Mkms_1953 or Mkms_2982

818. MNXR57101_i, EC 2.7.6.2
   H(+) + AMP + Thiamine diphosphate <=> ATP + thiamine(1+)  (intracellular)

819. MNXR5047_i, EC 3.1.3.2
   H2O + thiamine(1+) monophosphate(2-) <=> thiamine(1+) + phosphate  (intracellular)
   Genes: MetaCyc_GH4X_1414_MONOMER or MetaCyc_GH4X_3430_MONOMER

820. MNXR22557_i
   pyruvate + hydroxylamine <=> H2O + pyruvate oxime  (intracellular)

821. MNXR61613_i, EC 2.7.3.9
   pyruvate + 3'-phospho-L-histidine <=> a [protein]-L-histidine + phosphoenolpyruvate  (intracellular)
   Genes: MetaCyc_GH4X_95_MONOMER

822. MNXR19579_i, EC 2.7.13.3
   H(+) + a protein N-phospho-L-histidine + ADP <=> ATP + a [protein]-L-histidine  (intracellular)
   Genes: MetaCyc_GH4X_5784_MONOMER

823. MNXR58323_i, EC 1.14.19.-, 1.14.19.6
   2 H2O + linoleate + an oxidized electron acceptor <=> AH2 + oleate + dioxygen  (intracellular)
   Genes: MetaCyc_GH4X_414_MONOMER or MetaCyc_GH4X_1284_MONOMER or MetaCyc_GH4X_1385_MONOMER or MetaCyc_GH4X_2332_MONOMER or MetaCyc_GH4X_3677_MONOMER or MetaCyc_GH4X_4244_MONOMER or MetaCyc_GH4X_4645_MONOMER or MetaCyc_GH4X_5080_MONOMER

824. MNXR62038_i, EC 1.1.99.-
   chloroacetaldehyde + AH2 <=> 2-chloroethanol + an oxidized electron acceptor  (intracellular)

825. MNXR62454_i
   AH2 + prephenate <=> dehydroprephenate + an oxidized electron acceptor  (intracellular)

826. MNXR63676_i
   AH2 + benzoylsuccinyl-CoA <=> 2-carboxymethyl-3-hydroxyphenylpropionyl-CoA + an oxidized electron acceptor  (intracellular)
   Genes: MetaCyc_GH4X_1548_MONOMER

827. MNXR62089_i, EC 1.1.99.-
   octan-1-ol + an oxidized electron acceptor <=> AH2 + octanal  (intracellular)
   Genes: MetaCyc_GH4X_2689_MONOMER

828. MNXR62631_i, EC 3.1.1.3
   H2O + a dietary all-trans-retinyl ester <=> oleate + all-trans-retinol  (intracellular)
   Genes: MetaCyc_GH4X_437_MONOMER or MetaCyc_GH4X_1364_MONOMER or MetaCyc_GH4X_3153_MONOMER

829. Octane,reduced-rubredoxin:oxygen 1-oxidoreductase, EC 1.14.15.3
   H2O + octan-1-ol + an oxidized rubredoxin <=> dioxygen + octane + a reduced rubredoxin  (intracellular)
   Genes: MetaCyc_GH4X_1358_MONOMER

830. MNXR26467_i, EC 1.7.3.3
   H(+) + urate + H2O + dioxygen <=> 5-hydroxyisouric acid + hydrogen peroxide  (intracellular)

831. (S)-2-Hydroxy-acid:oxygen 2-oxidoreductase, EC 1.1.3.15
   hydrogen peroxide + a 2-oxocarboxylate <=> a (2S)-2-hydroxycarboxylate + dioxygen  (intracellular)
   Genes: MetaCyc_GH4X_1027_MONOMER

832. MNXR63875_i, EC 6.4.1.2
   a biotinylated [BCCP dimer] + malonyl-CoA <=> a carboxylated-biotinylated [BCCP dimer] + acetyl-CoA(4-)  (intracellular)

833. MNXR63000_i
   H(+) + CoA + H2O + N-acetylglutaminylglutamine <=> acetyl-CoA(4-) + 2 L-glutamine zwitterion  (intracellular)
   Genes: MetaCyc_GH4X_2113_MONOMER

834. MNXR63001_i
   L-glutamate + N-acetylglutaminylglutamine amide <=> L-glutamine zwitterion + N-acetylglutaminylglutamine  (intracellular)
   Genes: MetaCyc_GH4X_2314_MONOMER or MetaCyc_GH4X_3331_MONOMER or MetaCyc_GH4X_5041_MONOMER

835. MNXR11510_i, EC 6.3.4.6
   2 H(+) + urea-1-carboxylate + ADP + phosphate <=> urea + CO(2) + H2O + ATP  (intracellular)
   Genes: MetaCyc_GH4X_1898_MONOMER

836. R03758, EC 1.1.1.103
   2 H(+) + L-2-amino-3-oxobutanoate <=> ammonioacetone + CO(2)  (intracellular)

837. MNXR62456_i, EC 2.6.1.-
   H(+) + an aminated amine donor + 3-[(1S)-cyclohex-3-en-1-yl)]-2-oxopropanoate <=> L-3-cyclohex-2'-enylalanine + a deaminated amine donor  (intracellular)

838. MNXR63637_i, EC 2.6.1.-
   H(+) + an aminated amine donor + vanillin <=> vanillylamine + a deaminated amine donor  (intracellular)
   Genes: MetaCyc_GH4X_5125_MONOMER

839. MNXR62712_i, EC 2.6.1.-
   H(+) + 2-oxoglutarate + an aminated amine donor <=> L-glutamate + a deaminated amine donor  (intracellular)

840. MNXR20434_i, EC 2.7.7.42
   ATP + a glutamine synthase <=> diphosphate(3-) + adenylyl-glutamine synthase  (intracellular)
   Genes: MetaCyc_GH4X_3414_MONOMER

841. MNXR14612_i, EC 2.7.7.48, 2.7.7.6
   diphosphate(3-) + RNA <=> RNA + ribonucleoside triphosphate  (intracellular)
   Genes: MetaCyc_GH4X_151_MONOMER or MetaCyc_GH4X_995_MONOMER or MetaCyc_GH4X_996_MONOMER or MetaCyc_GH4X_1138_MONOMER or MetaCyc_GH4X_2435_MONOMER

842. MNXR17217_i, EC 2.7.7.56, 2.7.7.8
   RNA + ribonucleoside diphosphate <=> RNA + phosphate  (intracellular)
   Genes: MetaCyc_GH4X_2159_MONOMER or MetaCyc_GH4X_3953_MONOMER

843. MNXR61660_i, EC 3.1.27.1, 3.1.27.5
   RNA + H2O <=> a 3' phosphooligonucleotide + nucleoside 3'-phosphate  (intracellular)
   Genes: MetaCyc_GH4X_1238_MONOMER or MetaCyc_GH4X_3653_MONOMER

844. ATP:nucleoside-diphosphate phosphotransferase, EC 2.7.4.6
   H(+) + ATP + ribonucleoside diphosphate <=> ribonucleoside triphosphate + ADP  (intracellular)
   Genes: MetaCyc_GH4X_3654_MONOMER

845. MNXR20661_i, EC 4.2.1.28
   H2O + propanal <=> (S)-propane-1,2-diol  (intracellular)
   Genes: MetaCyc_GH4X_5093_MONOMER

846. MNXR22800_i
   2 a biotinylated [BCCP monomer] <=> a biotinylated [BCCP dimer]  (intracellular)

847. MNXR62024_i, EC 1.3.8.-
   H(+) + isobutyryl-CoA + FAD <=> H(+) + FADH2 + methylacrylyl-CoA  (intracellular)
   Genes: MetaCyc_GH4X_4528_MONOMER

848. MNXR62029_i, EC 4.2.1.17
   H2O + methylacrylyl-CoA <=> 3-hydroxy-2-methylpropanoyl-CoA(4-)  (intracellular)
   Genes: MetaCyc_GH4X_190_MONOMER or MetaCyc_GH4X_1822_MONOMER or MetaCyc_GH4X_1823_MONOMER or MetaCyc_GH4X_1824_MONOMER or MetaCyc_GH4X_1826_MONOMER or MetaCyc_GH4X_1956_MONOMER or MetaCyc_GH4X_2726_MONOMER or MetaCyc_GH4X_2821_MONOMER or MetaCyc_GH4X_3295_MONOMER or MetaCyc_GH4X_3642_MONOMER or MetaCyc_GH4X_3870_MONOMER or MetaCyc_GH4X_3926_MONOMER or MetaCyc_GH4X_4529_MONOMER or MetaCyc_GH4X_319_MONOMER or MetaCyc_GH4X_632_MONOMER or MetaCyc_GH4X_933_MONOMER or MetaCyc_GH4X_1002_MONOMER or MetaCyc_GH4X_1004_MONOMER or MetaCyc_GH4X_1279_MONOMER or MetaCyc_GH4X_1532_MONOMER or MetaCyc_GH4X_1596_MONOMER or MetaCyc_GH4X_1829_MONOMER or MetaCyc_GH4X_1831_MONOMER or MetaCyc_GH4X_1916_MONOMER or MetaCyc_GH4X_2147_MONOMER or MetaCyc_GH4X_2507_MONOMER or MetaCyc_GH4X_3420_MONOMER or MetaCyc_GH4X_3728_MONOMER or MetaCyc_GH4X_3765_MONOMER or MetaCyc_GH4X_3860_MONOMER or MetaCyc_GH4X_4184_MONOMER or MetaCyc_GH4X_4194_MONOMER or MetaCyc_GH4X_4269_MONOMER or MetaCyc_GH4X_4270_MONOMER or MetaCyc_GH4X_4437_MONOMER or MetaCyc_GH4X_4561_MONOMER or MetaCyc_GH4X_4622_MONOMER or MetaCyc_GH4X_4743_MONOMER or MetaCyc_GH4X_4764_MONOMER or MetaCyc_GH4X_4817_MONOMER or MetaCyc_GH4X_5129_MONOMER

849. 3-Hydroxy-2-methylpropanoyl-CoA hydrolase, EC 3.1.2.4
   H(+) + CoA + 3-hydroxy-2-isobutyrate <=> 3-hydroxy-2-methylpropanoyl-CoA(4-) + H2O  (intracellular)
   Genes: MetaCyc_GH4X_4269_MONOMER

850. (6E)-8-oxogeraniol:NADP+ oxidoreductase, EC 1.1.1.-, 1.1.1.324
   H(+) + (6E)-8-oxogeranial + NADPH <=> (6E)-8-oxogeraniol + NADP(+)  (intracellular)

851. (6E)-8-hydroxygeranial:NADP+ oxidoreductase, EC 1.1.1.-, 1.1.1.324
   H(+) + (6E)-8-oxogeranial + NADPH <=> (6E)-8-hydroxygeranial + NADP(+)  (intracellular)

852. MNXR62026_i, EC 2.1.2.9
   (6S)-5,6,7,8-tetrahydrofolate + N-formylmethionyl-tRNA(fMet) <=> 10-formyltetrahydrofolate(2-) + L-methionyl-tRNA(fMet)  (intracellular)
   Genes: MetaCyc_GH4X_2447_MONOMER

853. MNXR63160_i, EC 3.4.11.2
   H2O + 4-hydroxy-2-nonenal-[Cys-Gly] conjugate <=> glycine + 4-hydroxy-2-nonenal-[L-Cys] conjugate  (intracellular)
   Genes: MetaCyc_GH4X_3709_MONOMER

854. MNXR36124_i, EC 3.4.11.2
   S-alkyl-L-cysteine + glycine <=> a [Cys-Gly]-S-conjugate + H2O  (intracellular)
   Genes: MetaCyc_GH4X_3709_MONOMER

855. MNXR22911_i, EC 4.2.1.119
   H2O + a trans-2-enoyl-CoA <=> a (3R)-3-hydroxyacyl-CoA  (intracellular)
   Genes: MetaCyc_GH4X_190_MONOMER or MetaCyc_GH4X_1822_MONOMER or MetaCyc_GH4X_1823_MONOMER or MetaCyc_GH4X_1824_MONOMER or MetaCyc_GH4X_1826_MONOMER or MetaCyc_GH4X_1956_MONOMER or MetaCyc_GH4X_2726_MONOMER or MetaCyc_GH4X_2821_MONOMER or MetaCyc_GH4X_3295_MONOMER or MetaCyc_GH4X_3642_MONOMER or MetaCyc_GH4X_3870_MONOMER or MetaCyc_GH4X_3926_MONOMER or MetaCyc_GH4X_4529_MONOMER

856. MNXR22956_i, EC 4.2.1.17
   a cis-2-enoyl-CoA + H2O <=> a (3R)-3-hydroxyacyl-CoA  (intracellular)
   Genes: MetaCyc_GH4X_190_MONOMER or MetaCyc_GH4X_1822_MONOMER or MetaCyc_GH4X_1823_MONOMER or MetaCyc_GH4X_1824_MONOMER or MetaCyc_GH4X_1826_MONOMER or MetaCyc_GH4X_1956_MONOMER or MetaCyc_GH4X_2726_MONOMER or MetaCyc_GH4X_2821_MONOMER or MetaCyc_GH4X_3295_MONOMER or MetaCyc_GH4X_3642_MONOMER or MetaCyc_GH4X_3870_MONOMER or MetaCyc_GH4X_3926_MONOMER or MetaCyc_GH4X_4529_MONOMER or MetaCyc_GH4X_319_MONOMER or MetaCyc_GH4X_632_MONOMER or MetaCyc_GH4X_933_MONOMER or MetaCyc_GH4X_1002_MONOMER or MetaCyc_GH4X_1004_MONOMER or MetaCyc_GH4X_1279_MONOMER or MetaCyc_GH4X_1532_MONOMER or MetaCyc_GH4X_1596_MONOMER or MetaCyc_GH4X_1829_MONOMER or MetaCyc_GH4X_1831_MONOMER or MetaCyc_GH4X_1916_MONOMER or MetaCyc_GH4X_2147_MONOMER or MetaCyc_GH4X_2507_MONOMER or MetaCyc_GH4X_3420_MONOMER or MetaCyc_GH4X_3728_MONOMER or MetaCyc_GH4X_3765_MONOMER or MetaCyc_GH4X_3860_MONOMER or MetaCyc_GH4X_4184_MONOMER or MetaCyc_GH4X_4194_MONOMER or MetaCyc_GH4X_4269_MONOMER or MetaCyc_GH4X_4270_MONOMER or MetaCyc_GH4X_4437_MONOMER or MetaCyc_GH4X_4561_MONOMER or MetaCyc_GH4X_4622_MONOMER or MetaCyc_GH4X_4743_MONOMER or MetaCyc_GH4X_4764_MONOMER or MetaCyc_GH4X_4817_MONOMER or MetaCyc_GH4X_5129_MONOMER

857. MNXR20332_i, EC 5.3.3.8
   a cis-3-enoyl-CoA <=> a trans-2-enoyl-CoA  (intracellular)
   Genes: MetaCyc_GH4X_4622_MONOMER

858. R07465
   2-iminoacetate + C15815 + L-tyrosine zwitterion <=> 4-methyl-5-(2-phosphonatooxyethyl)thiazole(2-)  (intracellular)
   Genes: Mkms_0559

859. R07464
   4-methyl-5-(2-phosphonatooxyethyl)thiazole(2-) <=> C15815 + 1-deoxy-D-xylulose 5-phosphate(2-) + L-tyrosine zwitterion  (intracellular)
   Genes: Mkms_0559

860. RXN-14007
   1-methylthio-xylulose 5-phosphate: C6H11O7PS + 2 H(+) <=> 1-deoxy-D-xylulose 5-phosphate(2-) + methanethiol  (intracellular)

861. O-acetyl-L-homoserine:methanethiol 3-amino-3-carboxypropyltransferase, EC 2.5.1.49, 4.2.99.10
   H(+) + acetate + L-methionine zwitterion <=> methanethiol + O-acetyl-L-homoserine zwitterion  (intracellular)
   Genes: MetaCyc_GH4X_1233_MONOMER

862. MNXR24596_i, EC 2.1.1.-
   a cis-methoxy-meroacyl-AMP + 2-carboxyl-cerotoyl-CoA <=> a cis-methoxy-meroacyl-[pks13-n-ppb] + CoA + AMP + a 2-carboxyl-cerotoyl-[pks13-c-ppb]  (intracellular)

863. MNXR24451_i, EC 2.1.1.-
   an α-meroacyl-AMP + 2-carboxyl-cerotoyl-CoA <=> an α-meroacyl-[pks13-n-ppb] + CoA + AMP + a 2-carboxyl-cerotoyl-[pks13-c-ppb]  (intracellular)

864. MNXR62085_i, EC 2.4.2.29
   H(+) + queuine + a guanine34 in tRNA <=> guanine + queuosine at position 34 of a tRNA  (intracellular)
   Genes: MetaCyc_GH4X_5088_MONOMER

865. MNXR49556_i
   an epoxyqueuosine34 in tRNA <=> queuosine at position 34 of a tRNA  (intracellular)

866. MNXR24137_i, EC 3.2.2.27
   uracil + an AP(apurinic or apyrimidinic) site created by glycosylic bond cleavage <=> a DNA with uracil  (intracellular)
   Genes: MetaCyc_GH4X_1992_MONOMER

867. RXN-14029
   a purine 2'-deoxyribonucleoside: + phosphate <=> purine nucleobase + 2-deoxy-alpha-D-ribose 1-phosphate(2-)  (intracellular)
   Genes: MetaCyc_GH4X_1269_MONOMER

868. MNXR37237_i, EC 2.4.2.1
   purine ribonucleoside + phosphate <=> alpha-D-ribose 1-phosphate(2-) + purine nucleobase  (intracellular)
   Genes: MetaCyc_GH4X_1269_MONOMER

869. MNXR62674_i, EC 1.8.4.9
   3 H(+) + selenous acid + AMP + glutathione disulfide(2-) <=> 2 H(+) + adenosine 5'-phosphoselenate + 2 glutathione  (intracellular)

870. MNXR63158_i, EC 2.5.1.18
   glutathione + 4-hydroxynon-2-enal <=> 4-hydroxy-2-nonenal-glutathione conjugate  (intracellular)
   Genes: MetaCyc_GH4X_4604_MONOMER

871. MNXR20437_i, EC 2.5.1.18
   glutathione + RX <=> HX + a glutathione-toxin conjugate  (intracellular)
   Genes: MetaCyc_GH4X_4604_MONOMER

872. MNXR61974_i, EC 2.5.1.18
   H(+) + 2,4-dinitrophenyl-S-glutathione + Cl(-) <=> 1-chloro-2,4-dinitrobenzene + glutathione  (intracellular)
   Genes: MetaCyc_GH4X_4604_MONOMER

873. MNXR23659_i, EC 2.3.2.2
   hypoglycin A + glutathione <=> hypoglycin B + L-cysteinylglycine  (intracellular)
   Genes: MetaCyc_GH4X_894_MONOMER or MetaCyc_GH4X_2458_MONOMER

874. MNXR22275_i, EC 1.7.9.-
   H2O + 2 an oxidized pseudoazurin + dinitrogen oxide <=> 2 H(+) + a reduced pseudoazurin + 2 nitric oxide  (intracellular)
   Genes: MetaCyc_GH4X_1602_MONOMER

875. MNXR22505_i, EC 4.3.2.1
   L-canavanine + fumarate(2-) <=> canavaninosuccinate  (intracellular)
   Genes: MetaCyc_GH4X_3030_MONOMER

876. O3-Acetyl-L-serine acetate-lyase (adding hydrogen sulfide), EC 2.5.1.47
   2 H(+) + acetate + L-selenocysteine zwitterion <=> H(+) + O-acetyl-L-serine zwitterion + hydrogen selenide  (intracellular)
   Genes: MetaCyc_GH4X_3957_MONOMER

877. MNXR24306_i, EC 3.1.26.12
   a polycistronic tRNA precursor <=> a polycistronic tRNA precursor + a tRNA precursor with a 5' extension and a long 3' trailer  (intracellular)
   Genes: MetaCyc_GH4X_1238_MONOMER or MetaCyc_GH4X_3653_MONOMER

878. phosphate-monoester phosphohydrolase, EC 3.1.3.1, 3.1.3.2
   a primary alcohol + phosphate <=> phosphate monoester (0) + H2O  (intracellular)
   Genes: MetaCyc_GH4X_1414_MONOMER or MetaCyc_GH4X_3430_MONOMER or MetaCyc_GH4X_4228_MONOMER

879. RXN-13805
   hexadecanedioyl-CoA: C37H60N7O19P3S + sn-glycerol 3-phosphate(2-) <=> CoA + 1-C16:0-DCA-2-LPA: C19H35O9P  (intracellular)

880. MNXR63856_i
   sn-glycerol 1-phosphate(2-) + a diacylglycerol prolipoprotein <=> a prolipoprotein + sn-glycerol 3-phosphate(2-)  (intracellular)
   Genes: MetaCyc_GH4X_3130_MONOMER or MetaCyc_GH4X_4360_MONOMER

881. MNXR61799_i, EC 3.4.23.36
   a prolipoprotein + H2O <=> a cleaved lipoprotein signal peptide + lipoprotein  (intracellular)
   Genes: MetaCyc_GH4X_3176_MONOMER

882. MNXR23192_i
   H(+) + HSO(3)(-) <=> HSO(3)(-)  (intracellular)

883. MNXR21811_i, EC 1.8.99.1
   3 H2O + [DsrC] persulfide <=> HSO(3)(-) + a DsrC protein with an intramolecular disulfide bond  (intracellular)

884. MNXR64198_i
   thioredoxin <=> thioredoxin disulfide + 2 e(-)  (intracellular)

885. MNXR63596_i, EC 1.8.4.11
   thioredoxin + a protein-L-methionine-(S)-S-oxide <=> thioredoxin disulfide + H2O + L-methionine zwitterion  (intracellular)
   Genes: MetaCyc_GH4X_2275_MONOMER or MetaCyc_GH4X_5235_MONOMER or MetaCyc_GH4X_5236_MONOMER

886. MNXR61744_i, EC 3.4.11.18
   H2O + a protein with N-terminal methionine <=> L-methionine zwitterion + a peptide  (intracellular)
   Genes: MetaCyc_GH4X_1072_MONOMER or MetaCyc_GH4X_2109_MONOMER or MetaCyc_GH4X_3148_MONOMER

887. MNXR61742_i, EC 3.4.11.15, 3.4.11.20, 3.4.11.21, 3.4.11.3, 3.4.11.6, 3.4.18.1, 3.4.21.-, 3.4.21.1, 3.4.21.10, 3.4.21.100, 3.4.21.102, 3.4.21.103, 3.4.21.106, 3.4.21.107, 3.4.21.108, 3.4.21.109, 3.4.21.112, 3.4.21.117, 3.4.21.118, 3.4.21.12, 3.4.21.19, 3.4.21.2, 3.4.21.20, 3.4.21.25, 3.4.21.26, 3.4.21.3, 3.4.21.34, 3.4.21.35, 3.4.21.36, 3.4.21.37, 3.4.21.39, 3.4.21.4, 3.4.21.48, 3.4.21.49, 3.4.21.50, 3.4.21.53, 3.4.21.57, 3.4.21.59, 3.4.21.61, 3.4.21.62, 3.4.21.63, 3.4.21.64, 3.4.21.65, 3.4.21.66, 3.4.21.67, 3.4.21.70, 3.4.21.71, 3.4.21.76, 3.4.21.78, 3.4.21.79, 3.4.21.80, 3.4.21.81, 3.4.21.82, 3.4.21.90, 3.4.21.91, 3.4.21.92, 3.4.21.93, 3.4.21.94, 3.4.21.96, 3.4.21.97, 3.4.21.99, 3.4.22.1, 3.4.22.10, 3.4.22.15, 3.4.22.16, 3.4.22.2, 3.4.22.25, 3.4.22.27, 3.4.22.3, 3.4.22.30, 3.4.22.31, 3.4.22.32, 3.4.22.33, 3.4.22.34, 3.4.22.35, 3.4.22.37, 3.4.22.38, 3.4.22.39, 3.4.22.41, 3.4.22.42, 3.4.22.43, 3.4.22.44, 3.4.22.46, 3.4.22.47, 3.4.22.48, 3.4.22.50, 3.4.22.51, 3.4.22.52, 3.4.22.6, 3.4.22.67, 3.4.22.7, 3.4.22.8, 3.4.23.1, 3.4.23.12, 3.4.23.16, 3.4.23.18, 3.4.23.19, 3.4.23.2, 3.4.23.20, 3.4.23.21, 3.4.23.22, 3.4.23.23, 3.4.23.24, 3.4.23.25, 3.4.23.26, 3.4.23.28, 3.4.23.29, 3.4.23.3, 3.4.23.30, 3.4.23.31, 3.4.23.32, 3.4.23.34, 3.4.23.40, 3.4.23.41, 3.4.23.42, 3.4.23.44, 3.4.23.47, 3.4.23.49, 3.4.23.5, 3.4.24.1, 3.4.24.11, 3.4.24.12, 3.4.24.15, 3.4.24.17, 3.4.24.18, 3.4.24.20, 3.4.24.21, 3.4.24.22, 3.4.24.23, 3.4.24.24, 3.4.24.25, 3.4.24.26, 3.4.24.27, 3.4.24.28, 3.4.24.29, 3.4.24.30, 3.4.24.31, 3.4.24.33, 3.4.24.34, 3.4.24.35, 3.4.24.36, 3.4.24.37, 3.4.24.38, 3.4.24.39, 3.4.24.40, 3.4.24.41, 3.4.24.42, 3.4.24.43, 3.4.24.44, 3.4.24.45, 3.4.24.46, 3.4.24.47, 3.4.24.48, 3.4.24.49, 3.4.24.50, 3.4.24.51, 3.4.24.52, 3.4.24.53, 3.4.24.54, 3.4.24.6, 3.4.24.60, 3.4.24.61, 3.4.24.62, 3.4.24.63, 3.4.24.65, 3.4.24.66, 3.4.24.67, 3.4.24.69, 3.4.24.72, 3.4.24.73, 3.4.24.74, 3.4.24.78, 3.4.24.81, 3.4.24.83, 3.4.24.85, 3.4.25.1, 5.3.4.1
   protein polypeptide chain <=> a peptide  (intracellular)
   Genes: MetaCyc_GH4X_3214_MONOMER or MetaCyc_GH4X_640_MONOMER or MetaCyc_GH4X_569_MONOMER or MetaCyc_GH4X_570_MONOMER or MetaCyc_GH4X_2836_MONOMER or MetaCyc_GH4X_3678_MONOMER or MetaCyc_GH4X_3679_MONOMER or MetaCyc_GH4X_3680_MONOMER or MetaCyc_GH4X_169_MONOMER or MetaCyc_GH4X_4685_MONOMER

888. MNXR61786_i, EC 3.4.21.89
   H2O + a peptide with a leader sequence <=> a leader sequence + a peptide  (intracellular)
   Genes: MetaCyc_GH4X_2030_MONOMER

889. MNXR61741_i, EC 3.4.11.-, 3.4.11.13, 3.4.11.22, 3.4.11.23
   H2O + protein polypeptide chain <=> an L-amino acid + a peptide  (intracellular)
   Genes: MetaCyc_GH4X_5350_MONOMER

890. MNXR61958_i, EC 2.3.2.2
   5-L-glutamyl amino acid + a peptide <=> a (5-L-glutamyl)-L-peptide + an L-amino acid  (intracellular)
   Genes: MetaCyc_GH4X_894_MONOMER or MetaCyc_GH4X_2458_MONOMER

891. MNXR61739_i, EC 3.4.11.1, 3.4.11.14, 3.4.11.16, 3.4.11.9, 3.4.16.5, 3.4.17.1, 3.4.17.18, 3.4.17.19
   H2O + a peptide <=> an L-amino acid + a peptide  (intracellular)
   Genes: MetaCyc_GH4X_5350_MONOMER or MetaCyc_GH4X_3397_MONOMER

892. MNXR61783_i, EC 3.4.21.83, 3.4.24.16, 3.4.24.70
   oligopeptide <=> a peptide  (intracellular)
   Genes: MetaCyc_GH4X_4694_MONOMER

893. MNXR61809_i, EC 3.4.24.57
   H2O + a O-sialoglycoprotein <=> a peptide  (intracellular)
   Genes: MetaCyc_GH4X_1176_MONOMER

894. 2'-Deoxyribonucleoside diphosphate:oxidized-thioredoxin 2'-oxidoreductase, EC 1.17.4.1
   thioredoxin + ribonucleoside diphosphate <=> thioredoxin disulfide + H2O + 2'-deoxyribonucleoside diphosphate  (intracellular)
   Genes: MetaCyc_GH4X_1110_MONOMER or MetaCyc_GH4X_1873_MONOMER or MetaCyc_GH4X_1875_MONOMER or MetaCyc_GH4X_1886_MONOMER or MetaCyc_GH4X_4319_MONOMER or MetaCyc_GH4X_5592_MONOMER

895. MNXR57496_i, EC 1.11.1.11
   H(+) + ascorbate + L-dehydroascorbate <=> 2 Ascorbate radical  (intracellular)

896. MNXR56782_i, EC 1.11.1.11
   2 H2O + 2 Ascorbate radical <=> 2 H(+) + 2 ascorbate + hydrogen peroxide  (intracellular)

897. MNXR22154_i, EC 1.11.1.11
   H(+) + 2 ascorbate + hydrogen peroxide <=> ascorbate + 2 H2O + L-dehydroascorbate  (intracellular)

898. citrate hydroxymutase, EC 4.2.1.3
   isocitrate(3-) <=> citrate  (intracellular)
   Genes: Mkms_2494

899. 3-isopropylmalate dehydratase, EC 4.2.1.33
   (2S)-2-isopropylmalate(2-) <=> (2R,3S)-3-isopropylmalate(2-)  (intracellular)
   Genes: Mkms_1967 or Mkms_1968 or MetaCyc_GH4X_1980_MONOMER or MetaCyc_GH4X_1981_MONOMER

900. MNXR20792_i
   (S)-4,5-dihydroxypentane-2,3-dione <=> (2S,4S)-2-methyl-2,4-dihydroxydihydrofuran-3-one  (intracellular)

901. MNXR20794_i
   H2O + (2S,4S)-2-methyl-2,4-dihydroxydihydrofuran-3-one <=> (2S,4S)-2-methyl-2,3,3,4-tetrahydroxytetrahydrofuran  (intracellular)

902. MNXR63002_i
   2-Hydroxy-2,4-pentadienoate <=> (3Z)-2-oxopent-3-enoate  (intracellular)

903. MNXR24096_i, EC 1.14.13.105
   H(+) + 3-isopropenyl-6-oxoheptanoate <=> 7-hydroxy-4-isopropenyl-7-methyloxepan-2-one  (intracellular)

904. MNXR63995_i
   actinorhodin intermediate <=> 2 Dihydrokalafungin  (intracellular)

905. MNXR62124_i
   (S)-4,5-dihydroxypentane-2,3-dione <=> (2R,4S)-2-methyl-2,4-dihydroxydihydrofuran-3-one  (intracellular)

906. MNXR62125_i
   H2O + (2R,4S)-2-methyl-2,4-dihydroxydihydrofuran-3-one <=> (2R,4S)-2-methyltetrahydrofuran-2,3,3,4-tetrol  (intracellular)

907. MNXR63993_i, EC 2.3.1.-
   octaketide <=> a (1'-hydroxy-3',5'-dioxo-2'-(3''-oxobutanoyl)cyclohexyl)-3,5-dioxohexanethioate-[PKS-acp]  (intracellular)

908. MNXR19561_i, EC 2.7.10.1, 2.7.10.2
   H(+) + ADP + a protein-L-tyrosine phosphate <=> ATP + a [protein]-L-tyrosine  (intracellular)
   Genes: MetaCyc_GH4X_972_MONOMER